One subsystem of AGORA 1.03 Bacteroides ureolyticus DSM 20703, a genome-scale metabolic model of Bacteroides ureolyticus DSM 20703: 18 reactions and 5 genes.

- L-alanyl-L-aspartate + H2O <=> L-alanine + L-aspartate(1-) in the cytosol. Hydrolysis of L-alanyl-L-aspartate, encoded by g.29563.CDS.798 or g.29563.CDS.1777 or g.29563.CDS.1124 or g.29563.CDS.1133 or g.29563.CDS.978.
- L-alanyl-L-glutamine + H2O <=> L-alanine + L-glutamine in the cytosol. Hydrolysis of L-alanyl-L-glutamine, encoded by g.29563.CDS.798 or g.29563.CDS.1777 or g.29563.CDS.1124 or g.29563.CDS.1133 or g.29563.CDS.978.
- L-alanyl-L-glutamate + H2O <=> L-alanine + L-glutamate(1-) in the cytosol. Hydrolysis of L-alanyl-L-glutamate, encoded by g.29563.CDS.798 or g.29563.CDS.1777 or g.29563.CDS.1124 or g.29563.CDS.1133 or g.29563.CDS.978.
- L-alanylglycine + H2O <=> L-alanine + Glycine in the cytosol. Hydrolysis of L-alanylglycine, encoded by g.29563.CDS.798 or g.29563.CDS.1777 or g.29563.CDS.1124 or g.29563.CDS.1133 or g.29563.CDS.978.
- L-alanyl-L-histidine + H2O <=> L-alanine + L-histidine in the cytosol. Hydrolysis of L-alanyl-L-histidine, encoded by g.29563.CDS.798 or g.29563.CDS.1777 or g.29563.CDS.1124 or g.29563.CDS.1133 or g.29563.CDS.978.
- L-alanyl-L-leucine + H2O <=> L-alanine + L-leucine in the cytosol. Hydrolysis of L-alanyl-L-leucine, encoded by g.29563.CDS.798 or g.29563.CDS.1777 or g.29563.CDS.1124 or g.29563.CDS.1133 or g.29563.CDS.978.
- L-alanyl-L-threonine + H2O <=> L-alanine + L-threonine in the cytosol. Hydrolysis of L-alanyl-L-threonine, encoded by g.29563.CDS.798 or g.29563.CDS.1777 or g.29563.CDS.1124 or g.29563.CDS.1133 or g.29563.CDS.978.
- H2O + L-methionyl-L-alanine <=> L-alanine + L-methionine in the cytosol. Hydrolysis of L-methionyl-L-alanine, encoded by g.29563.CDS.798 or g.29563.CDS.1777 or g.29563.CDS.1124 or g.29563.CDS.1133 or g.29563.CDS.978.
- Glycyl-L-methionine + H2O <=> Glycine + L-methionine in the cytosol. Hydrolysis of Glycyl-L-methionine, encoded by g.29563.CDS.798 or g.29563.CDS.1777 or g.29563.CDS.1124 or g.29563.CDS.1133 or g.29563.CDS.978.
- Glycyl-L-asparagine + H2O <=> L-asparagine + Glycine in the cytosol. Hydrolysis of Glycyl-L-asparagine, encoded by g.29563.CDS.798 or g.29563.CDS.1777 or g.29563.CDS.1124 or g.29563.CDS.1133 or g.29563.CDS.978.
- Glycyl-L-aspartate + H2O <=> L-aspartate(1-) + Glycine in the cytosol. Hydrolysis of Glycyl-L-aspartate, encoded by g.29563.CDS.798 or g.29563.CDS.1777 or g.29563.CDS.1124 or g.29563.CDS.1133 or g.29563.CDS.978.
- Glycyl-L-glutamine + H2O <=> L-glutamine + Glycine in the cytosol. Hydrolysis of Glycyl-L-glutamine, encoded by g.29563.CDS.798 or g.29563.CDS.1777 or g.29563.CDS.1124 or g.29563.CDS.1133 or g.29563.CDS.978.
- Glycyl-L-glutamate + H2O <=> L-glutamate(1-) + Glycine in the cytosol. Hydrolysis of Glycyl-L-glutamate, encoded by g.29563.CDS.798 or g.29563.CDS.1777 or g.29563.CDS.1124 or g.29563.CDS.1133 or g.29563.CDS.978.
- Glycylleucine + H2O <=> Glycine + L-leucine in the cytosol. Hydrolysis of Glycylleucine (EC 3.4.11.2), encoded by g.29563.CDS.798 or g.29563.CDS.1777 or g.29563.CDS.1124 or g.29563.CDS.1133 or g.29563.CDS.978.
- Glycylphenylalanine + H2O <=> Glycine + L-phenylalanine in the cytosol. Hydrolysis of Glycylphenylalanine (EC 3.4.11.2, 3.4.13), encoded by g.29563.CDS.798 or g.29563.CDS.1777 or g.29563.CDS.1124 or g.29563.CDS.1133 or g.29563.CDS.978.
- Glycylproline + H2O <=> Glycine + L-proline in the cytosol. Hydrolysis of Prolylglycine (EC 3.4.13.18), encoded by g.29563.CDS.798 or g.29563.CDS.1777 or g.29563.CDS.1124 or g.29563.CDS.1133 or g.29563.CDS.978.
- Glycyl-L-tyrosine + H2O <=> Glycine + L-tyrosine in the cytosol. Hydrolysis of Glycyl-L-tyrosine, encoded by g.29563.CDS.798 or g.29563.CDS.1777 or g.29563.CDS.1124 or g.29563.CDS.1133 or g.29563.CDS.978.
- Gly-Cys + H2O => L-cysteine + Glycine in the cytosol. Gly-Cys aminopeptidase, encoded by g.29563.CDS.798 or g.29563.CDS.1777 or g.29563.CDS.1124 or g.29563.CDS.1133 or g.29563.CDS.978.

Genes: g.29563.CDS.798, g.29563.CDS.1777, g.29563.CDS.1124, g.29563.CDS.1133, g.29563.CDS.978

Subsystem: Peptide metabolism